One subsystem of AGORA2 Escherichia coli 6 0172, a genome-scale metabolic model of Escherichia coli 6 0172, version 2.01: 38 reactions and 63 genes.

1. 6-phospho-beta-glucosidase, EC 3.2.1.86
   H2O + Salicin 6-phosphate -> 2-(Hydroxymethyl)phenol + D-Glucose 6-phosphate  (cytosol)
   Genes: WP_001301828.1 or BC30_RS06865 or WP_000110348.1 or WP_000078748.1

2. alpha-D-Glucose 6-phosphate ketol-isomerase, EC 5.3.1.9
   D-Glucose 6-phosphate <-> beta-D-glucose 6-phosphate  (cytosol)
   Genes: BC30_RS01205 or WP_000789986.1

3. beta-D-Glucose 6-phosphate ketol-isomerase, EC 5.3.1.9
   beta-D-glucose 6-phosphate <-> D-Fructose 6-phosphate  (cytosol)
   Genes: BC30_RS01205 or WP_000789986.1

4. Phosphofructokinase, EC 2.7.1.11
   ATP + D-Fructose 6-phosphate -> ADP + D-Fructose 1,6-bisphosphate + H+  (cytosol)
   Genes: 1005455.3.2446_23.peg or 1005455.3.4996_22.peg

5. Fructose-Bisphosphate Aldolase, EC 4.1.2.13
   D-Fructose 1,6-bisphosphate <-> Dihydroxyacetone phosphate + Glyceraldehyde 3-phosphate  (cytosol)
   Genes: 1005455.3.2903_4.peg or 1005455.3.3897_5.peg or 1005455.3.4481_5.peg

6. Triose-Phosphate Isomerase, EC 5.3.1.1
   Dihydroxyacetone phosphate <-> Glyceraldehyde 3-phosphate  (cytosol)
   Genes: 1005455.3.5000_45.peg

7. Glyceraldehyde-3-Phosphate Dehydrogenase, EC 1.2.1.12, 1.2.1.59
   Glyceraldehyde 3-phosphate + NAD+ + phosphate <-> 3-Phospho-D-glyceroyl phosphate + H+ + NADH  (cytosol)

8. Acylphosphatase, EC 3.6.1.7
   3-Phospho-D-glyceroyl phosphate + H2O -> 3-Phospho-D-glycerate + H+ + phosphate  (cytosol)
   Genes: BC30_RS18950

9. Phosphoglycerate Kinase, EC 2.7.2.3
   3-Phospho-D-glycerate + ATP <-> 3-Phospho-D-glyceroyl phosphate + ADP  (cytosol)
   Genes: 1005455.3.3898_30.peg

10. Diphosphoglyceromutase, EC 5.4.2.4
   3-Phospho-D-glyceroyl phosphate <-> 2,3-bisphosphonato-D-glycerate(5-) + H+  (cytosol)
   Genes: BC30_RS11400 or BC30_RS11490

11. Phosphoglycerate Mutase, EC 5.4.2.1, 5.4.2.11, 5.4.2.12
   D-Glycerate 2-phosphate <-> 3-Phospho-D-glycerate  (cytosol)
   Genes: 1005455.3.120_33.peg or 1005455.3.4636_34.peg or 1005455.3.951_33.peg

12. Fructose-Bisphosphatase, EC 3.1.3.11
   D-Fructose 1,6-bisphosphate + H2O -> D-Fructose 6-phosphate + phosphate  (cytosol)
   Genes: 1005455.3.3908_10.peg or 1005455.3.5006_10.peg or 1005455.3.5291_8.peg

13. Glucose-6-Phosphate Isomerase, EC 5.3.1.9
   D-Glucose 6-phosphate <-> D-Fructose 6-phosphate  (cytosol)
   Genes: 1005455.3.5110_27.peg

14. phosphoglucomutase, EC 5.4.2.2
   beta D-Glucose 1-phosphate <-> beta-D-glucose 6-phosphate  (cytosol)
   Genes: (WP_000775783.1 or BC30_RS15275) or (BC30_RS15275 or WP_000775783.1)

15. Phosphoglucomutase, EC 5.4.2.2, 5.4.2.5, 5.4.2.8
   D-Glucose 1-phosphate <-> D-Glucose 6-phosphate  (cytosol)
   Genes: BC30_RS20560 or (BC30_RS15275 or WP_000775783.1)

16. Salicin 6 phosphate glucohydrolase, EC 3.2.1.86
   H2O + Salicin 6-phosphate -> 2-(Hydroxymethyl)phenol + beta-D-glucose 6-phosphate  (cytosol)
   Genes: BC30_RS07830 or (WP_000078748.1 or WP_001301828.1 or WP_000110348.1 or BC30_RS06865) or (WP_001301828.1 or WP_000110348.1 or BC30_RS06865 or WP_000078748.1)

17. Arbutin 6-phosphate glucohydrolase, EC 3.2.1.86
   Arbutin 6-phosphate + H2O -> D-Glucose 6-phosphate + Hydroquinone  (cytosol)
   Genes: WP_000078748.1 or WP_001301828.1 or WP_000110348.1 or BC30_RS06865

18. Arbutin 6-phosphate glucohydrolase, EC 3.2.1.86
   Arbutin 6-phosphate + H2O -> beta-D-glucose 6-phosphate + Hydroquinone  (cytosol)
   Genes: BC30_RS07830 or (WP_000078748.1 or WP_001301828.1 or WP_000110348.1 or BC30_RS06865) or (WP_001301828.1 or BC30_RS06865 or WP_000110348.1 or WP_000078748.1)

19. alpha-D-Hexose 1-phosphate 1,6-phosphomutase
   alpha-D-Hexose 1-phosphate <-> alpha-D-Hexose 6-phosphate  (cytosol)
   Genes: WP_000775783.1 or BC30_RS15275

20. alcohol dehydrogenase (ethanol), EC 1.1.1.1, 1.1.1.71
   Ethanol + NAD+ <-> Acetaldehyde + H+ + NADH  (cytosol)
   Genes: (BC30_RS22235 or BC30_RS16110 or BC30_RS00245 or BC30_RS03510 or BC30_RS14645) or (BC30_RS14645 or BC30_RS22235 or BC30_RS00245 or BC30_RS16110 or BC30_RS03510)

21. Aldehyde Dehydrogenase (Acetaldehyde, NAD), EC 1.2.1.3, 1.2.1.5
   Acetaldehyde + H2O + NAD+ -> Acetate + 2 H+ + NADH  (cytosol)
   Genes: WP_000153502.1 or WP_001301920.1 or WP_001075665.1 or WP_000048659.1 or WP_000115947.1

22. Acetyl Coenzyme A Synthetase, EC 6.2.1.1
   Acetate + ATP + CoA -> Acetyl-CoA + AMP + Diphosphate  (cytosol)
   Genes: WP_000078217.1 or BC30_RS00985

23. pyruvate dehydrogenase (dihydrolipoamide) reversible, EC 2.3.1.12
   S-Acetyldihydrolipoamide + CoA <-> Acetyl-CoA + dihydrolipoamide  (cytosol)
   Genes: BC30_RS23400

24. pyruvate dehydrogenase (dihydrolipoamide dehydrogenase), EC 1.8.1.4
   dihydrolipoamide + NAD+ -> H+ + lipoamide + NADH  (cytosol)
   Genes: BC30_RS23395 or BC30_RS23395 or BC30_RS22385

25. aldehyde dehydrogenase D glyceraldehyde NAD
   D-Glyceraldehyde + H2O + NAD+ -> D-glycerate + 2 H+ + NADH  (cytosol)
   Genes: WP_000048659.1 or WP_001075665.1 or WP_000115947.1 or WP_000153502.1 or WP_001301920.1

26. 6-phospho-beta-glucosidase, EC 3.2.1.86
   6-Phospho-beta-D-glucosyl-(1,4)-D-glucose + H2O -> D-Glucose 6-phosphate + D-glucose  (cytosol)
   Genes: (WP_000078748.1 or WP_000110348.1 or BC30_RS06865 or WP_001301828.1) or (WP_001301828.1 or BC30_RS06865 or WP_000110348.1 or WP_000078748.1)

27. aldose 1-epimerase (glucose), reversible, EC 5.1.3.3
   beta D-glucose <-> D-glucose  (cytosol)
   Genes: (WP_001167549.1 or BC30_RS20240) or BC30_RS20225

28. Hexokinase (D-Glucose:ATP), EC 2.7.1.1, 2.7.1.2
   ATP + D-glucose -> ADP + D-Glucose 6-phosphate + H+  (cytosol)
   Genes: BC30_RS09630 or WP_000170346.1

29. Enolase, EC 4.2.1.11
   D-Glycerate 2-phosphate <-> H2O + Phosphoenolpyruvate  (cytosol)
   Genes: 1005455.3.3724_3.peg

30. Pyruvate Kinase, EC 2.7.1.40
   ADP + H+ + Phosphoenolpyruvate -> ATP + Pyruvate  (cytosol)
   Genes: 1005455.3.2397_36.peg or 1005455.3.2592_36.peg

31. L-Lactate Dehydrogenase, EC 1.1.1.27
   L-lactate + NAD+ <-> H+ + NADH + Pyruvate  (cytosol)
   Genes: BC30_RS03450 or BC30_RS03450

32. phosphoenolpyruvate synthase, EC 2.7.9.2
   ATP + H2O + Pyruvate -> AMP + 2 H+ + Phosphoenolpyruvate + phosphate  (cytosol)
   Genes: WP_000069325.1 or BC30_RS13345

33. fructose-1-phosphate kinase, EC 2.7.1.56
   ATP + D-Fructose 1-phosphate -> ADP + D-Fructose 1,6-bisphosphate + H+  (cytosol)
   Genes: (unknown gene and (BC30_RS10670 or WP_000091263.1)) or (WP_000053415.1 or BC30_RS20235)

34. Glucose-1-phosphatase, irreversible
   D-Glucose 1-phosphate + H2O -> D-glucose + phosphate  (cytosol)
   Genes: BC30_RS18445

35. glucose-1-phosphate adenylyltransferase, EC 2.7.7.27
   ATP + D-Glucose 1-phosphate + H+ -> ADP alpha-D-glucoside(2-) + Diphosphate  (cytosol)
   Genes: (BC30_RS04465 or WP_000253975.1) and unknown gene

36. ATPD-glucose 6-phosphotransferase, EC 2.7.1.1
   ATP + beta D-glucose -> ADP + beta-D-glucose 6-phosphate + H+  (cytosol)
   Genes: WP_000170346.1 or BC30_RS09630

37. 3-Phospho-D-erythronate hydro-lyase
   3-Phospho-D-erythronate <-> H2O + Phosphoenol-4-deoxy-3-tetrulosonate  (cytosol)
   Genes: BC30_RS10195 or WP_001255621.1

38. Phosphofructokinase, EC 2.7.1.11
   ATP + D-Tagatose 6-phosphate -> ADP + H+ + D-Tagatose 1,6-biphosphate  (cytosol)
   Genes: (unknown gene and (WP_000091263.1 or BC30_RS10670)) or BC30_RS01765 or (BC30_RS20235 or WP_000053415.1)

Subsystem: Glycolysis/gluconeogenesis